# Biosynthesis of secondary metabolites - Bacillus velezensis JS25R (part 2 of 3)
KEGG pathway bmp01110
Organism: Bacillus velezensis JS25R (Prokaryotes > Bacteria > Bacilli > Bacillus)
The steps and any description are KEGG's general ones. This genome's genes are matched to them by orthology.

## Lysine biosynthesis, DAP aminotransferase pathway, aspartate => lysine (module M00527, partly present)
4) (2S,4S)-4-Hydroxy-2,3,4,5-tetrahydrodipicolinate <=> 2,3,4,5-Tetrahydrodipicolinate. 2,3,4,5-Tetrahydrodipicolinate + NAD+ + H2O <=> (2S,4S)-4-Hydroxy-2,3,4,5-tetrahydrodipicolinate + NADH + H+ (R04198, EC 1.17.1.8). Catalysed by 4-hydroxy-tetrahydrodipicolinate reductase: dapB (NG74_02163). Alternatively: 2,3,4,5-Tetrahydrodipicolinate + NADP+ + H2O <=> (2S,4S)-4-Hydroxy-2,3,4,5-tetrahydrodipicolinate + NADPH + H+ (R04199, EC 1.17.1.8). Catalysed by 4-hydroxy-tetrahydrodipicolinate reductase: dapB.
5) 2,3,4,5-Tetrahydrodipicolinate <=> LL-2,6-Diaminoheptanedioate. Reaction R07613. No gene is listed for this step.
6) LL-2,6-Diaminoheptanedioate <=> meso-2,6-Diaminoheptanedioate (R02735, EC 5.1.1.7). Catalysed by diaminopimelate epimerase: dapF (NG74_03077).
7) meso-2,6-Diaminoheptanedioate <=> L-Lysine. meso-2,6-Diaminoheptanedioate <=> L-Lysine + CO2 (R00451, EC 4.1.1.20). Catalysed by diaminopimelate decarboxylase: lysA (NG74_02250).

## Tryptophan biosynthesis, chorismate => tryptophan (module M00023, partly present)
1) Chorismate <=> Anthranilate. Chorismate + Ammonia <=> Anthranilate + Pyruvate + H2O (R00985, EC 4.1.3.27). Catalysed by anthranilate synthase component I: trpE (NG74_02183). Alternatively: Chorismate + L-Glutamine <=> Anthranilate + Pyruvate + L-Glutamate (R00986, EC 4.1.3.27). Catalysed by anthranilate synthase component I: trpE.
2) Anthranilate <=> N-(5-Phospho-D-ribosyl)anthranilate. N-(5-Phospho-D-ribosyl)anthranilate + Diphosphate <=> Anthranilate + 5-Phospho-alpha-D-ribose 1-diphosphate (R01073, EC 2.4.2.18). Catalysed by anthranilate phosphoribosyltransferase: trpD (NG74_02182).
3) N-(5-Phospho-D-ribosyl)anthranilate <=> 1-(2-Carboxyphenylamino)-1-deoxy-D-ribulose 5-phosphate (R03509, EC 5.3.1.24). Catalysed by phosphoribosylanthranilate isomerase: trpF (NG74_02180).
4) 1-(2-Carboxyphenylamino)-1-deoxy-D-ribulose 5-phosphate <=> Indoleglycerol phosphate. 1-(2-Carboxyphenylamino)-1-deoxy-D-ribulose 5-phosphate <=> Indoleglycerol phosphate + CO2 + H2O (R03508, EC 4.1.1.48). Catalysed by indole-3-glycerol phosphate synthase: trpC (NG74_02181).
5) Indoleglycerol phosphate <=> L-Tryptophan. L-Serine + Indoleglycerol phosphate <=> L-Tryptophan + D-Glyceraldehyde 3-phosphate + H2O (R02722, EC 4.2.1.20). Catalysed by tryptophan synthase alpha chain: trpA (NG74_02178); tryptophan synthase beta chain: trpB (NG74_02179).

## Ornithine-ammonia cycle (module M00978, partly present)
1) Ammonia <=> L-Glutamine. ATP + L-Glutamate + Ammonia <=> ADP + Orthophosphate + L-Glutamine (R00253, EC 6.3.1.2). Catalysed by glutamine synthetase: glnA (NG74_01795).
2) L-Glutamine <=> Carbamoyl phosphate. 2 ATP + L-Glutamine + HCO3- + H2O <=> 2 ADP + Orthophosphate + L-Glutamate + Carbamoyl phosphate (R00575, EC 6.3.5.5). Catalysed by carbamoyl-phosphate synthase large subunit: carB_1 (NG74_01135), carB_2 (NG74_01596); carbamoyl-phosphate synthase small subunit: carA_1 (NG74_01134), carA_2 (NG74_01595).
3) Carbamoyl phosphate <=> L-Citrulline. Carbamoyl phosphate + L-Ornithine <=> Orthophosphate + L-Citrulline (R01398, EC 2.1.3.3). Catalysed by ornithine carbamoyltransferase: argF (NG74_01136).
4) L-Citrulline <=> N-(L-Arginino)succinate. ATP + L-Citrulline + L-Aspartate <=> AMP + Diphosphate + N-(L-Arginino)succinate (R01954, EC 6.3.4.5). Catalysed by argininosuccinate synthase: argG (NG74_02785).
5) N-(L-Arginino)succinate <=> L-Arginine. N-(L-Arginino)succinate <=> Fumarate + L-Arginine (R01086, EC 4.3.2.1). Catalysed by argininosuccinate lyase: argH (NG74_02784).
6) L-Arginine <=> CO2 + Ammonia. Reaction R13308. No gene is listed for this step.

## Glyoxylate cycle (module M00012, partly present)
1) Acetyl-CoA + Oxaloacetate <=> Citrate. Citrate + CoA <=> Acetyl-CoA + H2O + Oxaloacetate (R00351, EC 2.3.3.1, 2.3.3.5). Catalysed by citrate synthase: citA (NG74_00977), mmgD (NG74_02347); 2-methylcitrate synthase: citZ (NG74_02760).
2) Citrate <=> cis-Aconitate. Citrate <=> cis-Aconitate + H2O (R01325, EC 4.2.1.3). Catalysed by aconitate hydratase A / 2-methylisocitrate dehydratase: citB (NG74_01859).
3) cis-Aconitate <=> Isocitrate. Isocitrate <=> cis-Aconitate + H2O (R01900, EC 4.2.1.3). Catalysed by aconitate hydratase A / 2-methylisocitrate dehydratase: citB.
4) Isocitrate <=> Glyoxylate. Reaction R00479. No gene is listed for this step.
5) Acetyl-CoA + Glyoxylate => (S)-Malate. Reaction R00472 or R00473 then R10612. No gene is listed for this step.
6) (S)-Malate <=> Oxaloacetate. (S)-Malate + NAD+ <=> Oxaloacetate + NADH + H+ (R00342, EC 1.1.1.37). Catalysed by malate dehydrogenase: mdh (NG74_02758).

## Phenylalanine biosynthesis, chorismate => phenylpyruvate => phenylalanine (module M00024, partly present)
1) Chorismate <=> Prephenate (R01715, EC 5.4.99.5). Catalysed by chorismate mutase: aroH (NG74_02184); chorismate mutase: NG74_02624; 3-deoxy-7-phosphoheptulonate synthase / chorismate mutase: aroF_2.
2) Prephenate <=> Phenylpyruvate. Prephenate <=> Phenylpyruvate + H2O + CO2 (R01373, EC 4.2.1.51). Catalysed by prephenate dehydratase: pheA (NG74_02623).
3) Phenylpyruvate <=> L-Phenylalanine. L-Phenylalanine + 2-Oxoglutarate <=> Phenylpyruvate + L-Glutamate (R00694, EC 2.6.1.1, 2.6.1.9). Catalysed by aspartate aminotransferase: NG74_00660, NG74_02150; histidinol-phosphate aminotransferase: hisC; aspartate aminotransferase: aspC (NG74_00987).

## Further reactions
- 3-Oxo-OPC8-CoA <=> OPC6-CoA. OPC6-CoA + Acetyl-CoA <=> CoA + 3-Oxo-OPC8-CoA (R07891, EC 2.3.1.16). Catalysed by acetyl-CoA acyltransferase: fadA (NG74_03144).
- 3-Oxo-OPC6-CoA <=> OPC4-CoA. OPC4-CoA + Acetyl-CoA <=> CoA + 3-Oxo-OPC6-CoA (R07895, EC 2.3.1.16). Catalysed by acetyl-CoA acyltransferase: fadA.
- 3-Oxo-OPC4-CoA <=> (+)-7-Isojasmonic acid CoA. (+)-7-Isojasmonic acid CoA + Acetyl-CoA <=> CoA + 3-Oxo-OPC4-CoA (R07899, EC 2.3.1.16). Catalysed by acetyl-CoA acyltransferase: fadA.
- Geranylgeranyl diphosphate <=> Prephytoene diphosphate. 2 Geranylgeranyl diphosphate <=> Diphosphate + Prephytoene diphosphate (R02065, EC 2.5.1.32). Catalysed by 15-cis-phytoene synthase: crtB (NG74_01103).
- Prephytoene diphosphate <=> 15-cis-Phytoene. Prephytoene diphosphate <=> Diphosphate + 15-cis-Phytoene (R04218, EC 2.5.1.32). Catalysed by 15-cis-phytoene synthase: crtB.
- Acetyl-CoA <=> Acetoacetyl-CoA. 2 Acetyl-CoA <=> CoA + Acetoacetyl-CoA (R00238, EC 2.3.1.16, 2.3.1.9). Catalysed by acetyl-CoA C-acetyltransferase: yhfS (NG74_01061), mmgA (NG74_02350); acetyl-CoA acyltransferase: fadA.
- trans-Anhydromevalonate 5-phosphate <=> Isopentenyl phosphate. trans-Anhydromevalonate 5-phosphate <=> Isopentenyl phosphate + CO2 (R12895, EC 4.1.1.126). Catalysed by flavin prenyltransferase: bsdB (NG74_00358).
- Glycolate + Oxygen <=> Glyoxylate + Hydrogen peroxide (R00475, EC 1.1.3.15). Catalysed by glycolate dehydrogenase FAD-linked subunit: NG74_02715; glycolate dehydrogenase iron-sulfur subunit: lutA_1 (NG74_02716).
- Hydrogen peroxide <=> Oxygen. 2 Hydrogen peroxide <=> Oxygen + 2 H2O (R00009, EC 1.11.1.6). Catalysed by catalase: katA_1 (NG74_00913), katA_2 (NG74_03769), katE (NG74_03797).
- Glyoxylate + L-Glutamate <=> 2-Oxoglutarate + Glycine. Glycine + 2-Oxoglutarate <=> Glyoxylate + L-Glutamate (R00372, EC 2.6.1.-). Catalysed by 2-aminoadipate transaminase: lysN (NG74_03305).
- Glycine <=> L-Serine. 5,10-Methylenetetrahydrofolate + Glycine + H2O <=> Tetrahydrofolate + L-Serine (R00945, EC 2.1.2.1). Catalysed by glycine hydroxymethyltransferase: glyA (NG74_03582).
- Hydroxypyruvate <=> D-Glycerate. D-Glycerate + NAD+ <=> Hydroxypyruvate + NADH + H+ (R01388, EC 1.1.1.81). Catalysed by glyoxylate/hydroxypyruvate/2-ketogluconate reductase: ghrB (NG74_03359).
- Hydroxypyruvate <=> D-Glycerate. D-Glycerate + NADP+ <=> Hydroxypyruvate + NADPH + H+ (R01392, EC 1.1.1.79, 1.1.1.81). Catalysed by glyoxylate/hydroxypyruvate/2-ketogluconate reductase: ghrB.
- Glycine <=> Ammonia. Glycine + Tetrahydrofolate + NAD+ <=> 5,10-Methylenetetrahydrofolate + Ammonia + CO2 + NADH + H+ (R01221, EC 1.4.1.27). Catalysed by glycine cleavage system P protein (glycine dehydrogenase) subunit 1: gcvPA (NG74_02394); glycine cleavage system P protein (glycine dehydrogenase) subunit 2: gcvPB (NG74_02393); dihydrolipoyl dehydrogenase: pdhD_1 (NG74_00830), pdhD_2 (NG74_01503), lpd (NG74_02339); glycine cleavage system T protein (aminomethyltransferase): gcvT (NG74_02395); glycine cleavage system H protein: gcvH_1 (NG74_03141), gcvH_2 (NG74_03209).
- 4-Hydroxy-3-polyprenylbenzoate <=> 2-Polyprenylphenol. 2-Polyprenylphenol + CO2 <=> 4-Hydroxy-3-polyprenylbenzoate (R04985, EC 4.1.1.98). Catalysed by flavin prenyltransferase: bsdB.
- 2-Methoxy-6-all-trans-polyprenyl-1,4-benzoquinol <=> 5-Methoxy-2-methyl-3-(all-trans-polyprenyl)benzene-1,4-diol. S-Adenosyl-L-methionine + 2-Methoxy-6-all-trans-polyprenyl-1,4-benzoquinol <=> S-Adenosyl-L-homocysteine + 5-Methoxy-2-methyl-3-(all-trans-polyprenyl)benzene-1,4-diol (R09737, EC 2.1.1.201). Catalysed by demethylmenaquinone methyltransferase / 2-methoxy-6-polyprenyl-1,4-benzoquinol methylase: ubiE_2.
- D-Fructose 6-phosphate <=> D-Mannose 6-phosphate. D-Mannose 6-phosphate <=> D-Fructose 6-phosphate (R00772, EC 5.3.1.8). Catalysed by mannose-6-phosphate isomerase: yvyI_1 (NG74_02541), yvyI_2 (NG74_03467), gmuF (NG74_03767).
- Anthraniloyl-CoA <=> 2-Methylquinolin-4-ol. Anthraniloyl-CoA + 2 Malonyl-CoA <=> 2-Methylquinolin-4-ol + 3 CO2 + 3 CoA (R12049, EC 2.3.1.-). Catalysed by acyl carrier protein: acpA (NG74_01637), acpP (NG74_02310).
- Indoleglycerol phosphate <=> Indole. Indoleglycerol phosphate <=> Indole + D-Glyceraldehyde 3-phosphate (R02340, EC 4.2.1.20). Catalysed by tryptophan synthase alpha chain: trpA; tryptophan synthase beta chain: trpB.
- L-Methionine <=> S-Adenosyl-L-methionine. Orthophosphate + Diphosphate + S-Adenosyl-L-methionine <=> ATP + L-Methionine + H2O (R00177, EC 2.5.1.6). Catalysed by S-adenosylmethionine synthetase: metK (NG74_02895).
- L-4-Hydroxyphenylglycine + L-Arginine + L-Serine <=> Nocardicin G. 5 ATP + 3 L-4-Hydroxyphenylglycine + L-Arginine + L-Serine + H2O <=> 5 AMP + 5 Diphosphate + Nocardicin G + L-4-Hydroxyphenylglycyl-L-arginine (R10880). Catalysed by MbtH protein: NG74_03050.
- Phosphoenolpyruvate <=> 3-Phosphonopyruvate (R00661, EC 5.4.2.9). Catalysed by phosphoenolpyruvate phosphomutase: pphA (NG74_00659).
- Fe-coproporphyrin III <=> Heme. Fe-coproporphyrin III + 2 Hydrogen peroxide <=> Heme + 2 CO2 + 4 H2O (R11522, EC 1.3.98.5). Catalysed by hydrogen peroxide-dependent heme synthase: NG74_03661.
- L-Arogenate <=> L-Phenylalanine. L-Arogenate <=> L-Phenylalanine + H2O + CO2 (R00691, EC 4.2.1.51). Catalysed by prephenate dehydratase: pheA.
- Cadaverine => N-Hydroxycadaverine. Cadaverine + FADH2 + Oxygen <=> N-Hydroxycadaverine + FAD + H2O (R13598, EC 1.14.13.-). Catalysed by putrescine/cadaverine/1,3-diaminopropane N-hydroxylase: iucD (NG74_01015).
- trans,trans-Farnesyl diphosphate <=> di-trans,poly-cis-Undecaprenyl diphosphate. trans,trans-Farnesyl diphosphate + 8 Isopentenyl diphosphate <=> di-trans,poly-cis-Undecaprenyl diphosphate + 8 Diphosphate (R06447, EC 2.5.1.31). Catalysed by undecaprenyl diphosphate synthase: uppS (NG74_01698).
- trans,trans-Farnesyl diphosphate <=> all-trans-Heptaprenyl diphosphate. trans,trans-Farnesyl diphosphate + 4 Isopentenyl diphosphate <=> all-trans-Heptaprenyl diphosphate + 4 Diphosphate (R09247, EC 2.5.1.30). Catalysed by heptaprenyl diphosphate synthase component 1: hepS (NG74_02191); heptaprenyl diphosphate synthase component 2: hepT (NG74_02189).
- Acyl-carrier protein + Malonyl-CoA <=> Malonyl-[acyl-carrier protein]. Malonyl-CoA + Acyl-carrier protein <=> CoA + Malonyl-[acyl-carrier protein] (R01626, EC 2.3.1.39). Catalysed by [acyl-carrier-protein] S-malonyltransferase: fabD (NG74_01635), fenF (NG74_01895).
- Acetyl-CoA <=> Malonyl-CoA. ATP + Acetyl-CoA + HCO3- <=> ADP + Orthophosphate + Malonyl-CoA (R00742, EC 6.4.1.2). Catalysed by acetyl-CoA carboxylase, biotin carboxylase subunit: cfiB_2 (NG74_01913), accC (NG74_02373); acetyl-CoA carboxylase carboxyl transferase subunit alpha: accA (NG74_02771); acetyl-CoA carboxylase carboxyl transferase subunit beta: accD (NG74_02772); acetyl-CoA carboxylase biotin carboxyl carrier protein: yngHB (NG74_01912), accB (NG74_02374).
- Acetaldehyde <=> Acetate. Acetaldehyde + NAD+ + H2O <=> Acetate + NADH + H+ (R00710, EC 1.2.1.3). Catalysed by aldehyde dehydrogenase (NAD+): feaB (NG74_01984), alkH_1 (NG74_02807), alkH_2 (NG74_03863).
- Acetate <=> Acetyl-CoA. ATP + Acetate + CoA <=> AMP + Diphosphate + Acetyl-CoA (R00235, EC 6.2.1.1). Catalysed by acetyl-CoA synthetase: acsA_1 (NG74_02796), acsA_2 (NG74_02823).
- Propanoyl-CoA + Acetyl-CoA <=> 2-Methylacetoacetyl-CoA. Propanoyl-CoA + Acetyl-CoA <=> CoA + 2-Methylacetoacetyl-CoA (R00927, EC 2.3.1.16). Catalysed by acetyl-CoA acyltransferase: fadA.
- Malonyl-CoA <=> Dodecanoyl-[acyl-carrier protein]. Malonyl-CoA + Acetyl-CoA <=> Dodecanoyl-[acyl-carrier protein] (R11671). Catalysed by 3-oxoacyl-[acyl-carrier protein] reductase: fabG_1 (NG74_01636), fabG_2 (NG74_01733), fabG_4 (NG74_02308), fabG_5 (NG74_02782); enoyl-[acyl-carrier protein] reductase I: fabI (NG74_01187); [acyl-carrier-protein] S-malonyltransferase: fabD, fenF.
- L-Aspartate <=> Oxaloacetate. L-Aspartate + 2-Oxoglutarate <=> Oxaloacetate + L-Glutamate (R00355, EC 2.6.1.1). Catalysed by aspartate aminotransferase: NG74_00660, NG74_02150; aspartate aminotransferase: aspC.
- Oxaloacetate <=> Phosphoenolpyruvate. ATP + Oxaloacetate <=> ADP + Phosphoenolpyruvate + CO2 (R00341, EC 4.1.1.49). Catalysed by phosphoenolpyruvate carboxykinase (ATP): pckA (NG74_02897).
- Glycerone phosphate <=> sn-Glycerol 1-phosphate. sn-Glycerol 1-phosphate + NAD+ <=> Glycerone phosphate + NADH + H+ (R05679, EC 1.1.1.261). Catalysed by glycerol-1-phosphate dehydrogenase [NAD(P)+]: egsA (NG74_02722).
- sn-Glycerol 1-phosphate <=> Heptaprenylglyceryl phosphate. sn-Glycerol 1-phosphate + all-trans-Heptaprenyl diphosphate <=> Heptaprenylglyceryl phosphate + Diphosphate (R12699, EC 2.5.1.-). Catalysed by heptaprenylglyceryl phosphate synthase: pcrB (NG74_00688).
- Heptaprenylglycerol <=> Diacetylheptaprenylglycerol. Heptaprenylglycerol + 2 Acetyl-CoA <=> Diacetylheptaprenylglycerol + 2 CoA (R12701, EC 2.3.1.-). Catalysed by heptaprenylglycerol acetyltransferase: dapH_4 (NG74_03383).
- Glycerone phosphate <=> sn-Glycerol 1-phosphate. sn-Glycerol 1-phosphate + NADP+ <=> Glycerone phosphate + NADPH + H+ (R05680, EC 1.1.1.261). Catalysed by glycerol-1-phosphate dehydrogenase [NAD(P)+]: egsA.
- Pyruvate <=> Phosphoenolpyruvate. ATP + Pyruvate <=> ADP + Phosphoenolpyruvate (R00200, EC 2.7.1.40). Catalysed by pyruvate kinase: pyk (NG74_02769).
- Pyruvate <=> Acetyl-CoA. Pyruvate + CoA + NAD+ <=> Acetyl-CoA + CO2 + NADH + H+ (R00209, EC 1.2.1.104). Catalysed by pyruvate dehydrogenase E1 component subunit alpha: pdhA (NG74_01500); pyruvate dehydrogenase E1 component subunit beta: pdhB (NG74_01501); dihydrolipoyl dehydrogenase: pdhD_1, pdhD_2, lpd; pyruvate dehydrogenase E2 component (dihydrolipoyllysine-residue acetyltransferase): pdhC_1 (NG74_00829), pdhC_2 (NG74_01502).
- 4-Coumarate <=> 4-Hydroxystyrene. 4-Coumarate <=> 4-Hydroxystyrene + CO2 (R02952, EC 4.1.1.102). Catalysed by flavin prenyltransferase: bsdB.
- L-Tyrosine <=> 3-(4-Hydroxyphenyl)pyruvate. L-Tyrosine + 2-Oxoglutarate <=> 3-(4-Hydroxyphenyl)pyruvate + L-Glutamate (R00734, EC 2.6.1.1, 2.6.1.9). Catalysed by aspartate aminotransferase: NG74_00660, NG74_02150; histidinol-phosphate aminotransferase: hisC; aspartate aminotransferase: aspC.
- Dimethylallyl diphosphate <=> tRNA containing 6-isopentenyladenosine. Dimethylallyl diphosphate + tRNA adenine <=> Diphosphate + tRNA containing 6-isopentenyladenosine (R01122, EC 2.5.1.75). Catalysed by tRNA dimethylallyltransferase: miaA (NG74_01782).
- Dimethylallyl diphosphate <=> 1-Hydroxy-2-methyl-2-butenyl 4-diphosphate. Dimethylallyl diphosphate + 2 Oxidized ferredoxin + H2O <=> 1-Hydroxy-2-methyl-2-butenyl 4-diphosphate + 2 Reduced ferredoxin + 2 H+ (R08210, EC 1.17.7.4). Catalysed by 4-hydroxy-3-methylbut-2-en-1-yl diphosphate reductase: ispH.
- Menaquinone <=> Menaquinol. Menaquinone + H+ + NADH <=> Menaquinol + NAD+ (R02964, EC 1.6.5.2). Catalysed by NAD(P)H dehydrogenase (quinone): azoR (NG74_00842); NAD(P)H dehydrogenase (quinone): pnpB (NG74_00936).
- Isochorismate <=> (2S,3S)-2,3-Dihydro-2,3-dihydroxybenzoate. Isochorismate + H2O <=> (2S,3S)-2,3-Dihydro-2,3-dihydroxybenzoate + Pyruvate (R03037, EC 3.3.2.1). Catalysed by bifunctional isochorismate lyase / aryl carrier protein: dhbB (NG74_03052).
- (2S,3S)-2,3-Dihydro-2,3-dihydroxybenzoate <=> 2,3-Dihydroxybenzoate. (2S,3S)-2,3-Dihydro-2,3-dihydroxybenzoate + NAD+ <=> 2,3-Dihydroxybenzoate + NADH + H+ (R01505, EC 1.3.1.28). Catalysed by 2,3-dihydro-2,3-dihydroxybenzoate dehydrogenase: dhbA (NG74_03055).
- 2,3-Dihydroxybenzoate <=> Enterochelin. 6 ATP + 3 2,3-Dihydroxybenzoate + 3 L-Serine <=> Enterochelin + 6 AMP + 6 Diphosphate (R07644, EC 6.3.2.14). Catalysed by bifunctional isochorismate lyase / aryl carrier protein: dhbB; 2,3-dihydroxybenzoate---[aryl-carrier protein] ligase: dhbE (NG74_03053).
- Phylloquinol <=> Phylloquinone. Phylloquinone + NADH + H+ <=> Phylloquinol + NAD+ (R03816, EC 1.6.5.2). Catalysed by NAD(P)H dehydrogenase (quinone): azoR; NAD(P)H dehydrogenase (quinone): pnpB.
- (S)-2-Acetolactate <=> (R)-Acetoin. (S)-2-Acetolactate <=> (R)-Acetoin + CO2 (R02948, EC 4.1.1.5). Catalysed by acetolactate decarboxylase: alsD (NG74_03492).
- L-Valine <=> 3-Methyl-2-oxobutanoic acid. L-Valine + H2O + NAD+ <=> 3-Methyl-2-oxobutanoic acid + Ammonia + NADH + H+ (R01434, EC 1.4.1.9). Catalysed by leucine dehydrogenase: ldh_2 (NG74_02341).
- L-Isoleucine <=> (S)-3-Methyl-2-oxopentanoic acid. L-Isoleucine + NAD+ + H2O <=> (S)-3-Methyl-2-oxopentanoic acid + Ammonia + NADH + H+ (R02196, EC 1.4.1.9). Catalysed by leucine dehydrogenase: ldh_2.
- 2-Oxoglutarate <=> Succinyl-CoA. 2-Oxoglutarate + CoA + NAD+ <=> Succinyl-CoA + CO2 + NADH + H+ (R08549, EC 1.2.1.105). Catalysed by 2-oxoglutarate dehydrogenase E1 component: odhA (NG74_01991); dihydrolipoyl dehydrogenase: pdhD_1, pdhD_2, lpd; 2-oxoglutarate dehydrogenase E2 component (dihydrolipoamide succinyltransferase): odhB_1 (NG74_01990).
- L-Glutamate <=> 2-Oxoglutarate. 2 L-Glutamate + NADP+ <=> L-Glutamine + 2-Oxoglutarate + NADPH + H+ (R00114, EC 1.4.1.13). Catalysed by glutamate synthase (NADPH) large chain: gltA_2 (NG74_01938); glutamate synthase (NADPH) small chain: gltB (NG74_01937).
- L-Glutamate <=> L-Glutamyl 5-phosphate. ATP + L-Glutamate <=> ADP + L-Glutamyl 5-phosphate (R00239, EC 2.7.2.11). Catalysed by glutamate 5-kinase: proB_1 (NG74_01342), proB_2 (NG74_01940).
- L-Glutamate <=> N-Acetyl-L-glutamate. Acetyl-CoA + L-Glutamate <=> CoA + N-Acetyl-L-glutamate (R00259, EC 2.3.1.1). Catalysed by glutamate N-acetyltransferase / amino-acid N-acetyltransferase: argJ (NG74_01131).
- N-Acetyl-L-glutamate <=> N-Acetyl-L-glutamate 5-phosphate. ATP + N-Acetyl-L-glutamate <=> ADP + N-Acetyl-L-glutamate 5-phosphate (R02649, EC 2.7.2.8). Catalysed by acetylglutamate kinase: argB (NG74_01132).
- Uroporphyrinogen I <=> Coproporphyrinogen I. Uroporphyrinogen I <=> Coproporphyrinogen I + 4 CO2 (R04972, EC 4.1.1.37). Catalysed by uroporphyrinogen decarboxylase: hemE.
- Coproporphyrinogen III <=> Coproporphyrin III. Coproporphyrinogen III + 3 Oxygen <=> Coproporphyrin III + 3 Hydrogen peroxide (R04178, EC 1.3.3.15). Catalysed by protoporphyrinogen/coproporphyrinogen III oxidase: hemY.
- Heme <=> Heme O. Heme + H2O + trans,trans-Farnesyl diphosphate <=> Heme O + Diphosphate (R07411, EC 2.5.1.141). Catalysed by heme o synthase: ctaB1 (NG74_00840), ctaB2 (NG74_01530).
- Heme O <=> Heme A. Heme O + H2O + 2 Acceptor <=> Heme A + 2 Reduced acceptor (R07412, EC 1.17.99.9). Catalysed by heme a synthase: ctaA (NG74_01529).
- Heme <=> 5-Oxo-delta-bilirubin. Heme + 5 Reduced acceptor + 4 Oxygen <=> 5-Oxo-delta-bilirubin + Fe2+ + Formaldehyde + 5 Acceptor + 4 H2O (R10468, EC 1.14.99.48). Catalysed by heme oxygenase (staphylobilin-producing): hmoA (NG74_00725).
- 3-Phospho-D-glycerate <=> 3-Phospho-D-glyceroyl phosphate. ATP + 3-Phospho-D-glycerate <=> ADP + 3-Phospho-D-glyceroyl phosphate (R01512, EC 2.7.2.3). Catalysed by phosphoglycerate kinase: pgk (NG74_03287).
- 3-Phospho-D-glycerate <=> 3-Phosphonooxypyruvate. 3-Phospho-D-glycerate + NAD+ <=> 3-Phosphonooxypyruvate + NADH + H+ (R01513, EC 1.1.1.95). Catalysed by D-3-phosphoglycerate dehydrogenase / 2-oxoglutarate reductase: yoaD (NG74_01948), serA (NG74_02222).
- L-Serine <=> Pyruvate. L-Serine <=> Pyruvate + Ammonia (R00220, EC 4.3.1.17, 4.3.1.19). Catalysed by L-serine dehydratase: sdhB (NG74_01630), sdhA (NG74_01631); threonine dehydratase: ilvA (NG74_02085).
- L-Serine <=> O-Phospho-L-serine. O-Phospho-L-serine + H2O <=> L-Serine + Orthophosphate (R00582, EC 3.1.3.3). Catalysed by phosphoserine phosphatase: yjjG (NG74_02739).
- O-Phospho-L-serine <=> 3-Phosphonooxypyruvate. O-Phospho-L-serine + 2-Oxoglutarate <=> 3-Phosphonooxypyruvate + L-Glutamate (R04173, EC 2.6.1.52). Catalysed by phosphoserine aminotransferase: serC (NG74_01034).
- L-Cystathionine <=> L-Cysteine. L-Cystathionine + H2O <=> L-Cysteine + Ammonia + 2-Oxobutanoate (R01001, EC 4.4.1.1). Catalysed by cystathionine gamma-lyase / homocysteine desulfhydrase: mccB (NG74_02557).
- L-Cystathionine <=> L-Homocysteine. L-Cystathionine + H2O <=> L-Homocysteine + Ammonia + Pyruvate (R01286, EC 4.4.1.13). Catalysed by cysteine-S-conjugate beta-lyase: metC (NG74_01211); cysteine-S-conjugate beta-lyase: patB (NG74_03002).
- L-Homocysteine <=> L-Methionine. 5-Methyltetrahydrofolate + L-Homocysteine <=> Tetrahydrofolate + L-Methionine (R00946, EC 2.1.1.13). Catalysed by methionine synthase / methylenetetrahydrofolate reductase (NADH): yitJ (NG74_01111).
- 2-(2'-Methylthio)ethylmalic acid <=> 3-(2'-Methylthio)ethylmalic acid (R08620, EC 4.2.1.170). Catalysed by 3-isopropylmalate/(R)-2-methylmalate dehydratase large subunit: leuC.
- 2-Oxo-5-methylthiopentanoic acid <=> Homomethionine. 2-Oxo-5-methylthiopentanoic acid + L-Amino acid <=> Homomethionine + 2-Oxo acid (R08622, EC 2.6.1.-). Catalysed by branched-chain amino acid aminotransferase: ilvE, ilvK.
- L-Homocysteine <=> L-Methionine. 5-Methyltetrahydropteroyltri-L-glutamate + L-Homocysteine <=> Tetrahydropteroyltri-L-glutamate + L-Methionine (R04405, EC 2.1.1.14). Catalysed by 5-methyltetrahydropteroyltriglutamate--homocysteine methyltransferase: metE_1 (NG74_01353).
- L-Homocysteine <=> L-Methionine. S-Methyl-L-methionine + L-Homocysteine <=> 2 L-Methionine (R11063, EC 2.1.1.10). Catalysed by homocysteine S-methyltransferase: mmuM (NG74_00262).
- D-Glycerate <=> 2-Phospho-D-glycerate. D-Glycerate + ATP <=> 2-Phospho-D-glycerate + ADP (R08572, EC 2.7.1.165). Catalysed by glycerate 2-kinase: garK (NG74_00020).
- 2-Phospho-D-glycerate <=> Phosphoenolpyruvate. 2-Phospho-D-glycerate <=> Phosphoenolpyruvate + H2O (R00658, EC 4.2.1.11). Catalysed by enolase 1/2/3: eno (NG74_03284).
- 2-Phospho-D-glycerate <=> 3-Phospho-D-glycerate (R01518, EC 5.4.2.12). Catalysed by 2,3-bisphosphoglycerate-independent phosphoglycerate mutase: gpmI (NG74_03285).
- Ammonia <=> L-Glutamine. L-Glutamine + H2O <=> L-Glutamate + Ammonia (R00256, EC 3.5.1.2, 6.3.5.5). Catalysed by glutaminase: glsA1 (NG74_00264), glsA2 (NG74_01525); carbamoyl-phosphate synthase large subunit: carB_1, carB_2; carbamoyl-phosphate synthase small subunit: carA_1, carA_2; phosphoribosylformylglycinamidine synthase subunit PurQ / glutaminase: purQ (NG74_00676).
- L-Proline <=> (S)-1-Pyrroline-5-carboxylate. L-Proline + NAD+ <=> (S)-1-Pyrroline-5-carboxylate + NADH + H+ (R01248, EC 1.5.1.2). Catalysed by pyrroline-5-carboxylate reductase: proC_1 (NG74_01941), proC_2 (NG74_02297).
- L-Proline <=> (S)-1-Pyrroline-5-carboxylate. L-Proline + NADP+ <=> (S)-1-Pyrroline-5-carboxylate + NADPH + H+ (R01251, EC 1.5.1.2). Catalysed by pyrroline-5-carboxylate reductase: proC_1, proC_2.
- L-Proline <=> (S)-1-Pyrroline-5-carboxylate. L-Proline + Quinone <=> (S)-1-Pyrroline-5-carboxylate + Hydroquinone (R01253, EC 1.5.5.2). Catalysed by proline dehydrogenase: fadM_1 (NG74_00326), fadM_2 (NG74_03146).
- ATP + Glycerol <=> ADP + sn-Glycerol 3-phosphate (R00847, EC 2.7.1.30). Catalysed by glycerol kinase: glpK (NG74_00962).
- Links Glycerol and Glycerone. Glycerol + NAD+ <=> Glycerone + NADH + H+ (R01034, EC 1.1.1.6). Catalysed by glycerol dehydrogenase: gldA_2 (NG74_00575).
- Links D-Glyceraldehyde and D-Glycerate. D-Glyceraldehyde + NAD+ + H2O <=> D-Glycerate + NADH + H+ (R01752, EC 1.2.1.3). Catalysed by aldehyde dehydrogenase (NAD+): feaB, alkH_1, alkH_2.
- Links Triacylglycerol and 1,2-Diacyl-sn-glycerol. Triacylglycerol + H2O <=> 1,2-Diacyl-sn-glycerol + Fatty acid (R02250, EC 3.1.1.3). Catalysed by triacylglycerol lipase: estA (NG74_00280).
- CDP-diacylglycerol <=> Phosphatidylserine. CDP-diacylglycerol + L-Serine <=> CMP + Phosphatidylserine (R01800, EC 2.7.8.8). Catalysed by CDP-diacylglycerol---serine O-phosphatidyltransferase: pgsA_1 (NG74_00254).
- Phosphatidylserine <=> Phosphatidylethanolamine. Phosphatidylserine <=> Phosphatidylethanolamine + CO2 (R02055, EC 4.1.1.65). Catalysed by phosphatidylserine decarboxylase: psd (NG74_00256).
- Phosphatidate <=> CDP-diacylglycerol. CTP + Phosphatidate <=> Diphosphate + CDP-diacylglycerol (R01799, EC 2.7.7.41). Catalysed by phosphatidate cytidylyltransferase: cdsA (NG74_01699).
